gondoate biosynthesis (anaerobic) in an organism or community that the file does not name
Subsystem of GCA_000024945.1 (dienerlab/2026_strain_course), a genome-scale metabolic model of an organism or community that the file does not name. It holds 75 reactions and 5 genes.

- H+ + NADH + (2E)-Dodecenoyl-[acp] => NAD + Dodecanoyl-ACP in the cytosol. Dodecanoyl-[acyl-carrier protein]:malonyl-CoA C-acyltransferase(decarboxylating, oxoacyl- and enoyl-reducing) (EC 1.3.1.9), encoded by CP001820_1_692 or CP001820_1_699.
- H+ + Dodecanoyl-ACP + Malonyl-acyl-carrierprotein- => CO2 + 3-oxotetradecanoyl-acp + ACP in the cytosol. dodecanoyl-[acyl-carrier-protein]:malonyl-[acyl-carrier-protein] C-acyltransferase (decarboxylating) (EC 2.3.1.179, 2.3.1.41), encoded by CP001820_1_698 or CP001820_1_704.
- NADP + HMA <=> H+ + NADPH + 3-oxotetradecanoyl-acp in the cytosol. (3R)-3-Hydroxytetradecanoyl-[acyl-carrier-protein]:NADP+ oxidoreductase (EC 1.1.1.100), encoded by CP001820_1_701.
- (R)-3-Hydroxybutanoyl-[acyl-carrier protein] => H2O + But-2-enoyl-[acyl-carrier protein] in the cytosol. (3R)-3-Hydroxybutanoyl-[acyl-carrier-protein] hydro-lyase (EC 4.2.1.59), no gene assigned.
- H+ + NADH + But-2-enoyl-[acyl-carrier protein] => NAD + Butyryl-ACP in the cytosol. Butyryl-[acyl-carrier protein]:malonyl-CoA C-acyltransferase(decarboxylating, oxoacyl- and enoyl-reducing) (EC 1.3.1.9), encoded by CP001820_1_692 or CP001820_1_699.
- H+ + Butyryl-ACP + Malonyl-acyl-carrierprotein- => CO2 + 3-Oxohexanoyl-[acp] + ACP in the cytosol. butyryl-[acyl-carrier protein]:malonyl-[acyl-carrier-protein] C-acyltransferase (decarboxylating) (EC 2.3.1.179, 2.3.1.41), encoded by CP001820_1_698 or CP001820_1_704.
- NADP + D-3-Hydroxyhexanoyl-[acp] <=> H+ + NADPH + 3-Oxohexanoyl-[acp] in the cytosol. (3R)-3-Hydroxyhexanoyl-[acyl-carrier-protein]:NADP+ oxidoreductase (EC 1.1.1.100), encoded by CP001820_1_701.
- (R)-3-Hydroxyacyl-[acyl-carrier protein] <=> H2O + But-2-enoyl-[acyl-carrier protein] in the cytosol. 3-hydroxyacyl-[acyl-carrier-protein] dehydratase (n-C4:0) (EC 4.2.1.59), no gene assigned.
- D-3-Hydroxyhexanoyl-[acp] <=> H2O + (2E)-Hexenoyl-[acp] in the cytosol. (3R)-3-Hydroxybutanoyl-[acyl-carrier-protein] hydro-lyase (EC 4.2.1.59), no gene assigned.
- H+ + NADH + (2E)-Hexenoyl-[acp] => NAD + Hexanoyl-ACP in the cytosol. Hexanoyl-[acyl-carrier protein]:malonyl-CoA C-acyltransferase(decarboxylating, oxoacyl- and enoyl-reducing) (EC 1.3.1.9), encoded by CP001820_1_692 or CP001820_1_699.
- H+ + Hexanoyl-ACP + Malonyl-acyl-carrierprotein- => CO2 + 3-oxooctanoyl-acp + ACP in the cytosol. hexanoyl-[acyl-carrier protein]:malonyl-[acyl-carrier-protein] C-acyltransferase (decarboxylating) (EC 2.3.1.179, 2.3.1.41), encoded by CP001820_1_698 or CP001820_1_704.
- NADP + (R)-3-Hydroxyoctanoyl-[acyl-carrier protein] <=> H+ + NADPH + 3-oxooctanoyl-acp in the cytosol. (3R)-3-Hydroxyoctanoyl-[acyl-carrier-protein]:NADP+ oxidoreductase (EC 1.1.1.100), encoded by CP001820_1_701.
- R-3-hydroxypalmitoyl-acyl-carrierprotein- <=> H2O + (2E)-Hexadecenoyl-[acp] in the cytosol. (3R)-3-Hydroxypalmitoyl-[acyl-carrier-protein] hydro-lyase (EC 4.2.1.59), no gene assigned.
- H+ + NADH + (2E)-Hexadecenoyl-[acp] => NAD + hexadecanoyl-acp in the cytosol. Hexadecanoyl-[acyl-carrier protein]:malonyl-CoA C-acyltransferase(decarboxylating, oxoacyl- and enoyl-reducing) (EC 1.3.1.9), encoded by CP001820_1_692 or CP001820_1_699.
- H+ + NADH + (2E)-Hexadecenoyl-[acp] => NAD + Palmitoyl-ACP in the cytosol. trans hexadecenoyl-[acp] reductase (EC 1.3.1.9), encoded by CP001820_1_692 or CP001820_1_699.
- H+ + Malonyl-acyl-carrierprotein- + Palmitoyl-ACP => CO2 + ACP + 3-Oxooctadecanoyl-[acyl-carrier protein] in the cytosol. 3-oxoacyl-[acyl-carrier-protein] synthase (n-C18:0) (EC 2.3.1.179, 2.3.1.41), encoded by CP001820_1_704.
- H+ + NADPH + 3-Oxooctadecanoyl-[acyl-carrier protein] <=> NADP + R-3-Hydroxyoctadecanoyl-acyl-carrierprotein- in the cytosol. 3-oxoacyl-[acyl-carrier-protein] reductase (n-C18:0) (EC 1.1.1.100), encoded by CP001820_1_701.
- R-3-Hydroxyoctadecanoyl-acyl-carrierprotein- => H2O + trans-octadec-2-enoyl-[acyl-carrier protein] in the cytosol. 3-hydroxyacyl-[acyl-carrier-protein] dehydratase (n-C18:0) (EC 4.2.1.59), no gene assigned.
- (R)-3-Hydroxyoctanoyl-[acyl-carrier protein] => H2O + (2E)-Octenoyl-[acp] in the cytosol. (3R)-3-Hydroxybutanoyl-[acyl-carrier-protein] hydro-lyase (EC 4.2.1.59), no gene assigned.
- H+ + NADH + (2E)-Octenoyl-[acp] => NAD + Octanoyl-ACP in the cytosol. Octanoyl-[acyl-carrier protein]:malonyl-CoA C-acyltransferase(decarboxylating, oxoacyl- and enoyl-reducing) (EC 1.3.1.9), encoded by CP001820_1_692 or CP001820_1_699.
- H+ + Octanoyl-ACP + Malonyl-acyl-carrierprotein- => CO2 + 3-oxodecanoyl-acp + ACP in the cytosol. Octanoyl-[acyl-carrier protein]:malonyl-[acyl-carrier-protein] C-acyltransferase (decarboxylating) (EC 2.3.1.179, 2.3.1.41), encoded by CP001820_1_698 or CP001820_1_704.
- H+ + NADPH + 3-oxodecanoyl-acp => NADP + (R)-3-Hydroxydecanoyl-[acyl-carrier protein] in the cytosol. (3R)-3-Hydroxydecanoyl-[acyl-carrier-protein]:NADP+ oxidoreductase (EC 1.1.1.100), encoded by CP001820_1_701.
- (R)-3-Hydroxydecanoyl-[acyl-carrier protein] <=> H2O + (2E)-Decenoyl-[acp] in the cytosol. (3R)-3-Hydroxybutanoyl-[acyl-carrier-protein] hydro-lyase (EC 4.2.1.59), no gene assigned.
- H+ + NADH + (2E)-Decenoyl-[acp] => NAD + Decanoyl-ACP in the cytosol. Decanoyl-[acyl-carrier protein]:malonyl-CoA C-acyltransferase(decarboxylating, oxoacyl- and enoyl-reducing) (EC 1.3.1.9), encoded by CP001820_1_692 or CP001820_1_699.
- H+ + Decanoyl-ACP + Malonyl-acyl-carrierprotein- => CO2 + 3-oxododecanoyl-acp + ACP in the cytosol. Decanoyl-[acyl-carrier protein]:malonyl-[acyl-carrier-protein] C-acyltransferase (decarboxylating) (EC 2.3.1.179, 2.3.1.41), encoded by CP001820_1_698 or CP001820_1_704.
- NADP + D-3-Hydroxydodecanoyl-[acp] <=> H+ + NADPH + 3-oxododecanoyl-acp in the cytosol. (3R)-3-Hydroxydodecanoyl-[acyl-carrier-protein]:NADP+ oxidoreductase (EC 1.1.1.100), encoded by CP001820_1_701.
- HMA <=> H2O + (2E)-Tetradecenoyl-[acp] in the cytosol. (3R)-3-Hydroxypalmitoyl-[acyl-carrier-protein] hydro-lyase (EC 4.2.1.59), no gene assigned.
- H+ + NADH + (2E)-Tetradecenoyl-[acp] => NAD + Myristoyl-ACP in the cytosol. Tetradecanoyl-[acyl-carrier protein]:malonyl-CoA C-acyltransferase(decarboxylating, oxoacyl- and enoyl-reducing) (EC 1.3.1.9), encoded by CP001820_1_692 or CP001820_1_699.
- H+ + Myristoyl-ACP + Malonyl-acyl-carrierprotein- => CO2 + 3-oxohexadecanoyl-acp + ACP in the cytosol. Tetradecanoyl-[acyl-carrier protein]:malonyl-[acyl-carrier-protein] C-acyltransferase (decarboxylating) (EC 2.3.1.179, 2.3.1.41), encoded by CP001820_1_698 or CP001820_1_704.
- NADP + R-3-hydroxypalmitoyl-acyl-carrierprotein- <=> H+ + NADPH + 3-oxohexadecanoyl-acp in the cytosol. (3R)-3-Hydroxypalmitoyl-[acyl-carrier-protein]:NADP+ oxidoreductase (EC 1.1.1.100), encoded by CP001820_1_701.
- NADP + (R)-3-Hydroxybutanoyl-[acyl-carrier protein] <=> H+ + NADPH + Acetoacetyl-ACP in the cytosol. (3R)-3-Hydroxybutanoyl-[acyl-carrier protein]:NADP+ oxidoreductase (EC 1.1.1.100), encoded by CP001820_1_701.
- H+ + Malonyl-acyl-carrierprotein- + Acetyl-ACP => CO2 + Acetoacetyl-ACP + ACP in the cytosol. Acyl-[acyl-carrier-protein]:malonyl-[acyl-carrier-protein] C-acyltransferase (decarboxylating) (EC 2.3.1.179, 2.3.1.41), encoded by CP001820_1_698 or CP001820_1_704.
- H+ + NADPH + 4-methyl-3-oxo-hexanoyl-ACP <=> NADP + 4-methyl-3-hydroxy-hexanoyl-ACP in the cytosol. 4-methyl-3-oxo-hexanoyl-ACP:NADP+ oxidoreductase (EC 1.1.1.100), encoded by CP001820_1_701.
- H+ + NADPH + 6-methyl-3-oxo-octanoyl-ACP <=> NADP + 6-methyl-3-hydroxy-octanoyl-ACP in the cytosol. 6-methyl-3-oxo-octanoyl-ACP:NADP+ oxidoreductase (EC 1.1.1.100), encoded by CP001820_1_701.
- H+ + NADPH + 8-methyl-3-oxo-decanoyl-ACP <=> NADP + 8-methyl-3-hydroxy-decanoyl-ACP in the cytosol. 8-methyl-3-oxo-decanoyl-ACP:NADP+ oxidoreductase (EC 1.1.1.100), encoded by CP001820_1_701.
- H+ + NADPH + 10-methyl-3-oxo-dodecanoyl-ACP <=> NADP + 10-methyl-3-hydroxy-dodecanoyl-ACP in the cytosol. 10-methyl-3-oxo-dodecanoyl-ACP:NADP+ oxidoreductase (EC 1.1.1.100), encoded by CP001820_1_701.
- H+ + NADPH + 12-methyl-3-oxo-tetra-decanoyl-ACP <=> NADP + 12-methyl-3-hydroxy-tetra-decanoyl-ACP in the cytosol. 12-methyl-3-oxo-tetra-decanoyl-ACP:NADP+ oxidoreductase (EC 1.1.1.100), encoded by CP001820_1_701.
- H+ + NADPH + 14-methyl-3-oxo-hexa-decanoyl-ACP <=> NADP + 14-methyl-3-hydroxy-hexa-decanoyl-ACP in the cytosol. 14-methyl-3-oxo-hexa-decanoyl-ACP:NADP+ oxidoreductase (EC 1.1.1.100), encoded by CP001820_1_701.
- H+ + NADPH + 5-methyl-3-oxo-hexanoyl-ACP <=> NADP + 5-methyl-3-hydroxy-hexanoyl-ACP in the cytosol. 5-methyl-3-oxo-hexanoyl-ACP:NADP+ oxidoreductase (EC 1.1.1.100), encoded by CP001820_1_701.
- H+ + NADPH + 7-methyl-3-oxo-octanoyl-ACP <=> NADP + 7-methyl-3-hydroxy-octanoyl-ACP in the cytosol. 7-methyl-3-oxo-octanoyl-ACP:NADP+ oxidoreductase (EC 1.1.1.100), encoded by CP001820_1_701.
- H+ + NADPH + 9-methyl-3-oxo-decanoyl-ACP <=> NADP + 9-methyl-3-hydroxy-decanoyl-ACP in the cytosol. 9-methyl-3-oxo-decanoyl-ACP:NADP+ oxidoreductase (EC 1.1.1.100), encoded by CP001820_1_701.
- H+ + NADPH + 11-methyl-3-oxo-dodecanoyl-ACP <=> NADP + 11-methyl-3-hydroxy-dodecanoyl-ACP in the cytosol. 11-methyl-3-oxo-dodecanoyl-ACP:NADP+ oxidoreductase (EC 1.1.1.100), encoded by CP001820_1_701.
- H+ + NADPH + 13-methyl-3-oxo-tetra-decanoyl-ACP <=> NADP + 13-methyl-3-hydroxy-tetra-decanoyl-ACP in the cytosol. 13-methyl-3-oxo-tetra-decanoyl-ACP:NADP+ oxidoreductase (EC 1.1.1.100), encoded by CP001820_1_701.
- H+ + NADPH + 15-methyl-3-oxo-hexa-decanoyl-ACP <=> NADP + 15-methyl-3-hydroxy-hexa-decanoyl-ACP in the cytosol. 15-methyl-3-oxo-hexa-decanoyl-ACP:NADP+ oxidoreductase (EC 1.1.1.100), encoded by CP001820_1_701.
- H+ + NADPH + 4-methyl-3-oxo-pentanoyl-ACP <=> NADP + 4-methyl-3-hydroxy-pentanoyl-ACP in the cytosol. 4-methyl-3-oxo-pentanoyl-ACP:NADP+ oxidoreductase (EC 1.1.1.100), encoded by CP001820_1_701.
- H+ + NADPH + 6-methyl-3-oxo-heptanoyl-ACP <=> NADP + 6-methyl-3-hydroxy-heptanoyl-ACP in the cytosol. 6-methyl-3-oxo-heptanoyl-ACP:NADP+ oxidoreductase (EC 1.1.1.100), encoded by CP001820_1_701.
- H+ + NADPH + 8-methyl-3-oxo-nonanoyl-ACP <=> NADP + 8-methyl-3-hydroxy-nonanoyl-ACP in the cytosol. 8-methyl-3-oxo-nonanoyl-ACP:NADP+ oxidoreductase (EC 1.1.1.100), encoded by CP001820_1_701.
- H+ + NADPH + 10-methyl-3-oxo-undecanoyl-ACP <=> NADP + 10-methyl-3-hydroxy-undecanoyl-ACP in the cytosol. 10-methyl-3-oxo-undecanoyl-ACP:NADP+ oxidoreductase (EC 1.1.1.100), encoded by CP001820_1_701.
- H+ + NADPH + 12-methyl-3-oxo-tridecanoyl-ACP <=> NADP + 12-methyl-3-hydroxy-tridecanoyl-ACP in the cytosol. 12-methyl-3-oxo-tridecanoyl-ACP:NADP+ oxidoreductase (EC 1.1.1.100), encoded by CP001820_1_701.
- H+ + NADPH + 14-methyl-3-oxo-pentadecanoyl-ACP <=> NADP + 14-methyl-3-hydroxy-pentadecanoyl-ACP in the cytosol. 14-methyl-3-oxo-pentadecanoyl-ACP:NADP+ oxidoreductase (EC 1.1.1.100), encoded by CP001820_1_701.
- H+ + NADPH + 3-Oxooctodecanoyl-ACP <=> NADP + 3-Hydroxyoctodecanoyl-ACP in the cytosol. 3-Hydroxyoctodecanoyl-ACP:NADP+ oxidoreductase (EC 1.1.1.100), encoded by CP001820_1_701.
- H+ + NADH + trans-2,3-Dehydroacyl-[acyl-carrier protein] => NAD + Acyl-[acyl-carrier protein] in the cytosol. acyl-[acyl-carrier-protein]:NAD+ oxidoreductase (EC 1.3.1.9), encoded by CP001820_1_692 or CP001820_1_699.
- R-3-hydroxypalmitoyl-acyl-carrierprotein- <=> H2O + 2-Hexadecenoyl-[acyl-carrier protein] in the cytosol. (3R)-3-Hydroxypalmitoyl-[acyl-carrier protein] hydro-lyase (EC 4.2.1.59), no gene assigned.
- H+ + NADH + (2E)-Octadecenoyl-[acp] => NAD + Stearoyl-[acyl-carrier protein] in the cytosol. rxn07579 (EC 1.3.1.9), encoded by CP001820_1_692 or CP001820_1_699.
- H+ + Malonyl-acyl-carrierprotein- + cis-dec-3-enoyl-[acyl-carrier protein] => CO2 + ACP + 3-oxo-cis-dodec-5-enoyl-[acyl-carrier protein] in the cytosol. 3-oxoacyl-[acyl-carrier-protein] synthase (n-C12:1) (EC 2.3.1.179, 2.3.1.41), encoded by CP001820_1_704.
- H+ + NADPH + 3-oxo-cis-dodec-5-enoyl-[acyl-carrier protein] <=> NADP + (R)-3-hydroxy-cis-dodec-5-enoyl-[acyl-carrier protein] in the cytosol. 3-oxoacyl-[acyl-carrier-protein] reductase (n-C12:1) (EC 1.1.1.100), encoded by CP001820_1_701.
- (R)-3-hydroxy-cis-dodec-5-enoyl-[acyl-carrier protein] => H2O + trans-3-cis-5-dodecenoyl-[acyl-carrier protein] in the cytosol. 3-hydroxyacyl-[acyl-carrier-protein] dehydratase (n-C12:1) (EC 4.2.1.59), no gene assigned.
- H+ + NADH + trans-3-cis-5-dodecenoyl-[acyl-carrier protein] <=> NAD + cis-dodec-5-enoyl-[acyl-carrier protein] in the cytosol. enoyl-[acyl-carrier-protein] reductase (NADH) (n-C12:1) (EC 1.3.1.9), encoded by CP001820_1_692 or CP001820_1_699.
- H+ + Malonyl-acyl-carrierprotein- + cis-dodec-5-enoyl-[acyl-carrier protein] => CO2 + ACP + 3-oxo-cis-myristol-7-eoyl-[acyl-carrier protein] in the cytosol. 3-oxoacyl-[acyl-carrier-protein] synthase (n-C14:1) (EC 2.3.1.179, 2.3.1.41), encoded by CP001820_1_704.
- H+ + NADPH + 3-oxo-cis-myristol-7-eoyl-[acyl-carrier protein] <=> NADP + (R)-3-hydroxy-cis-myristol-7-eoyl-[acyl-carrier protein] in the cytosol. 3-oxoacyl-[acyl-carrier-protein] reductase (n-C14:1) (EC 1.1.1.100), encoded by CP001820_1_701.
- (R)-3-hydroxy-cis-myristol-7-eoyl-[acyl-carrier protein] => H2O + trans-3-cis-7-myristoleoyl-[acyl-carrier protein] in the cytosol. 3-hydroxyacyl-[acyl-carrier-protein] dehydratase (n-C14:1) (EC 4.2.1.59), no gene assigned.
- H+ + NADH + trans-3-cis-7-myristoleoyl-[acyl-carrier protein] <=> NAD + Tetradecenoyl-ACP in the cytosol. enoyl-[acyl-carrier-protein] reductase (NADH) (n-C14:1) (EC 1.3.1.9), encoded by CP001820_1_692 or CP001820_1_699.
- H+ + Malonyl-acyl-carrierprotein- + Tetradecenoyl-ACP => CO2 + ACP + 3-oxo-cis-palm-9-eoyl-[acyl-carrier protein] in the cytosol. 3-oxoacyl-[acyl-carrier-protein] synthase (n-C16:1) (EC 2.3.1.179, 2.3.1.41), encoded by CP001820_1_704.
- H+ + NADPH + 3-oxo-cis-palm-9-eoyl-[acyl-carrier protein] <=> NADP + (R)-3-hydroxy-cis-palm-9-eoyl-[acyl-carrier protein] in the cytosol. 3-oxoacyl-[acyl-carrier-protein] reductase (n-C16:1) (EC 1.1.1.100), encoded by CP001820_1_701.
- (R)-3-hydroxy-cis-palm-9-eoyl-[acyl-carrier protein] => H2O + trans-3-cis-9-palmitoleoyl-[acyl-carrier protein] in the cytosol. 3-hydroxyacyl-[acyl-carrier-protein] dehydratase (n-C16:1) (EC 4.2.1.59), no gene assigned.
- H+ + NADH + trans-3-cis-9-palmitoleoyl-[acyl-carrier protein] <=> NAD + Hexadecenoyl-ACP in the cytosol. enoyl-[acyl-carrier-protein] reductase (NADH) (n-C16:1) (EC 1.3.1.9), encoded by CP001820_1_692 or CP001820_1_699.
- H+ + Malonyl-acyl-carrierprotein- + Hexadecenoyl-ACP => CO2 + ACP + 3-oxo-cis-vacc-11-enoyl-[acyl-carrier protein] in the cytosol. 3-oxoacyl-[acyl-carrier-protein] synthase (n-C18:1) (EC 2.3.1.179, 2.3.1.41), encoded by CP001820_1_704.
- H+ + NADPH + 3-oxo-cis-vacc-11-enoyl-[acyl-carrier protein] <=> NADP + (R)-3-hydroxy-cis-vacc-11-enoyl-[acyl-carrier protein] in the cytosol. 3-oxoacyl-[acyl-carrier-protein] reductase (n-C18:1) (EC 1.1.1.100), encoded by CP001820_1_701.
- (R)-3-hydroxy-cis-vacc-11-enoyl-[acyl-carrier protein] => H2O + trans-3-cis-11-vacceoyl-[acyl-carrier protein] in the cytosol. 3-hydroxyacyl-[acyl-carrier-protein] dehydratase (n-C18:1) (EC 4.2.1.59), no gene assigned.
- H+ + NADH + trans-3-cis-11-vacceoyl-[acyl-carrier protein] <=> NAD + Octadecenoyl-ACP in the cytosol. enoyl-[acyl-carrier-protein] reductase (NADH) (n-C18:1) (EC 1.3.1.9), encoded by CP001820_1_692 or CP001820_1_699.
- 12 H+ + 8 NADPH + 4 Malonyl-acyl-carrierprotein- + Iso-C6:0 ACP => 4 H2O + 4 CO2 + 8 NADP + 4 ACP + Iso-C14:0 ACP in the cytosol. b-ketoacyl synthetase (Iso-C14:0) (EC 2.3.1.179, 2.3.1.41), encoded by CP001820_1_704.
- 12 H+ + 8 NADPH + 4 Malonyl-acyl-carrierprotein- + Iso-C7:0 ACP => 4 H2O + 4 CO2 + 8 NADP + 4 ACP + iso-C15:0 ACP in the cytosol. b-ketoacyl synthetase (Iso-C15:0) (EC 2.3.1.179, 2.3.1.41), encoded by CP001820_1_704.
- 15 H+ + 10 NADPH + 5 Malonyl-acyl-carrierprotein- + Fatty Acid (n-C5:0 ACP) => 5 H2O + 5 CO2 + 10 NADP + 5 ACP + pentadecanoyl-ACP (n-C15:0ACP) in the cytosol. b-ketoacyl synthetase (C15:0) (EC 2.3.1.179, 2.3.1.41), encoded by CP001820_1_704.
- 15 H+ + 10 NADPH + 5 Malonyl-acyl-carrierprotein- + Iso-C6:0 ACP => 5 H2O + 5 CO2 + 10 NADP + 5 ACP + Iso-C16:0 ACP in the cytosol. b-ketoacyl synthetase (Iso-C16:0) (EC 2.3.1.179, 2.3.1.41), encoded by CP001820_1_704.
- 18 H+ + 12 NADPH + 6 Malonyl-acyl-carrierprotein- + Fatty Acid (n-C5:0 ACP) => 6 H2O + 6 CO2 + 12 NADP + 6 ACP + heptadecanoyl-ACP (n-C17:0ACP) in the cytosol. b-ketoacyl synthetase (C17:0) (EC 2.3.1.179, 2.3.1.41), encoded by CP001820_1_704.

Genes: CP001820_1_692, CP001820_1_699, CP001820_1_701, CP001820_1_698, CP001820_1_704